One subsystem of Model Exported from COBRA Toolbox (segrelab/Prochlorococcus_Model), a genome-scale metabolic model of Prochlorococcus marinus subsp. pastoris str. CCMP1986: 22 reactions and 20 genes.

- ATP + L-Aspartate ⇌ ADP + 4-Phospho-L-aspartate in the cytoplasm. ATP:L-aspartate 4-phosphotransferase, encoded by COBRAProtein367 [PMM1051] and COBRAProtein538 [PMM1648] and COBRAProtein383 [PMM1090].
- NADP+ + Orthophosphate + L-Aspartate 4-semialdehyde ⇌ NADPH + H+ + 4-Phospho-L-aspartate in the cytoplasm. L-Aspartate-4-semialdehyde:NADP+ oxidoreductase, encoded by COBRAProtein540 [PMM1654].
- H2O + O-Phospho-L-serine → Orthophosphate + L-Serine in the cytoplasm. O-phospho-L-serine phosphohydrolase, encoded by COBRAProtein230 [PMM0595].
- L-Serine → Ammonia + Pyruvate in the cytoplasm. L-serine ammonia-lyase, encoded by COBRAProtein331 [PMM0908].
- Glyoxylate + L-Serine ⇌ Glycine + Hydroxypyruvate in the cytoplasm. L-Serine:glyoxylate aminotransferase, encoded by COBRAProtein335 [PMM0919].
- H2O + Oxygen + Glycine → Ammonia + Hydrogen peroxide + Glyoxylate in the cytoplasm. glycine:oxygen oxidoreductase, encoded by COBRAProtein15 [PMM0047].
- 2-Oxoglutarate + Glycine ⇌ L-Glutamate + Glyoxylate in the cytoplasm. Glycine:2-oxoglutarate aminotransferase, encoded by COBRAProtein335 [PMM0919].
- 2-Oxoglutarate + O-Phospho-L-serine ⇌ L-Glutamate + 3-Phosphonooxypyruvate in the cytoplasm. 3-Phosphoserine:2-oxoglutarate aminotransferase, no gene assigned.
- NAD+ + 3-Phospho-D-glycerate ⇌ NADH + H+ + 3-Phosphonooxypyruvate in the cytoplasm. 3-Phospho-D-glycerate:NAD+ 2-oxidoreductase, encoded by COBRAProtein460 [PMM1354].
- H2O + Glycine + 5_10-Methylenetetrahydrofolate ⇌ L-Serine + Tetrahydrofolate in the cytoplasm. 5,10-Methylenetetrahydrofolate:glycine hydroxymethyltransferase, encoded by COBRAProtein105 [PMM0258] and COBRAProtein340 [PMM0938].
- L-Serine + Hydrogen sulfide → H2O + L-Cysteine in the cytoplasm. L-serine hydro-lyase, encoded by COBRAProtein37 [PMM0123] and COBRAProtein158 [PMM0407].
- L-Serine + L-Homocysteine → H2O + L-Cystathionine in the cytoplasm. L-serine hydro-lyase, encoded by COBRAProtein37 [PMM0123] and COBRAProtein158 [PMM0407].
- L-Serine + Indoleglycerol phosphate → H2O + L-Tryptophan + D-Glyceraldehyde 3-phosphate in the cytoplasm. L-serine hydro-lyase [adding 1-C-(indol-3-yl)glycerol 3-phosphate, encoded by COBRAProtein59 [PMM0164] and COBRAProtein221 [PMM0572].
- Tetrahydrofolate + S-Aminomethyldihydrolipoylprotein → Ammonia + 5_10-Methylenetetrahydrofolate + Dihydrolipoylprotein in the cytoplasm. S-aminomethyldihydrolipoylprotein:(6S)-tetrahydrofolate aminomethyltransferase, encoded by COBRAProtein552 [PMM1687].
- NAD+ + Dihydrolipoylprotein → NADH + H+ + Lipoylprotein in the cytoplasm. dihydrolipoylprotein:NAD+ oxidoreductase, encoded by COBRAProtein436 [PMM1298].
- Glycine + Lipoylprotein → CO2 + S-Aminomethyldihydrolipoylprotein in the cytoplasm. glycine:lipoylprotein oxidoreductase, encoded by COBRAProtein545 [PMM1668].
- L-Alanine + Hydroxypyruvate → Pyruvate + L-Serine in the cytoplasm. L-Serine:pyruvate aminotransferase, encoded by COBRAProtein335 [PMM0919].
- ATP + D-Glycerate ⇌ ADP + 3-Phospho-D-glycerate in the cytoplasm. ATP:(R)-glycerate 3-phosphotransferase, encoded by COBRAProtein347 [PMM0959].
- ATP + L-Homoserine → ADP + O-Phospho-L-homoserine in the cytoplasm. ATP:L-homoserine O-phosphotransferase, encoded by COBRAProtein230 [PMM0595].
- H2O + O-Phospho-L-homoserine → Orthophosphate + L-Threonine in the cytoplasm. O-phospho-L-homoserine phosphate-lyase, encoded by COBRAProtein568 [PMM1716].
- L-Threonine → Ammonia + 2-Oxobutanoate in the cytoplasm. L-threonine ammonia-lyase, encoded by COBRAProtein331 [PMM0908].
- NAD+ + L-Homoserine ⇌ NADH + H+ + L-Aspartate 4-semialdehyde in the cytoplasm. L-Homoserine:NAD+ oxidoreductase, encoded by COBRAProtein367 [PMM1051] and COBRAProtein538 [PMM1648].

Genes: COBRAProtein331, COBRAProtein15, COBRAProtein335, COBRAProtein367, COBRAProtein538, COBRAProtein383, COBRAProtein230, COBRAProtein37, COBRAProtein158, COBRAProtein105, COBRAProtein340, COBRAProtein568, COBRAProtein460, COBRAProtein347, COBRAProtein540, COBRAProtein59, COBRAProtein221, COBRAProtein545, COBRAProtein436, COBRAProtein552

Subsystem: Glycine, serine and threonine metabolism